# Nonribosomal peptide structures - Tissierella sp. Yu-01
KEGG pathway tis01054
Organism: Tissierella sp. Yu-01 (Prokaryotes > Bacteria > other Bacillota > Tissierella)
Projected from a reference pathway through KEGG orthologs, so not all of it need apply to this organism.
Class: Metabolism > Metabolism of terpenoids and polyketides

Genes:
* P3962_11485: amino acid racemase [K01779; EC 5.1.1.13]
